Carbon fixation in photosynthetic organisms in Brachyspira aalborgi
Subsystem of 29522.32 (emmamglass/ProbioticsAndWomensHealth), a genome-scale metabolic model of Brachyspira aalborgi. It holds 3 reactions and 6 genes.
The model file names no subsystems; reactions are grouped by the subsystem or pathway that their identifiers have in BiGG, VMH, KEGG or MetaCyc, so a group may be only a fragment of its pathway.
Identifiers like bpj:B2904_orf252 are KEGG genes, often of other species, which seem to stand in for this genome's matching genes.

reaction | equation | compartment | EC | gene rule | PMID
rxn31366_c: Transketolase, Putative | D-fructose-6-phosphate + Glyceraldehyde3-phosphate <-> D-Erythrose4-phosphate + D-Xylulose5-phosphate | cytosol | 2.2.1.1 | bpj:B2904_orf252 or bpo:BP951000_1086 | -
rxn31868_c: Sedoheptulose 1,7-Bisphosphate D-Glyceraldehyde-3-Phosphate-Lyase | Glycerone-phosphate + D-Erythrose4-phosphate <-> Sedoheptulose 1,7-bisphosphate | cytosol | 4.1.2.-, 4.1.2.13 | lacy:A4V08_03065 or rpln:B1209_26595 or bpo:BP951000_1611 | -
rxn15272_c: ATP:sedoheptulose 7-phosphate | beta-D-Sedoheptulose + ATP <-> ADP + H+ + Sedoheptulose7-phosphate | cytosol | 2.7.1.14 | miq:B5D77_08875 | -

Genes: bpj:B2904_orf252, bpo:BP951000_1086, lacy:A4V08_03065, rpln:B1209_26595, bpo:BP951000_1611, miq:B5D77_08875